Nucleotides and nucleic acids in Bradyrhizobium japonicum USDA 6
Subsystem of EMBL GEMs Bradyrhizobium japonicum USDA 6, a genome-scale metabolic model of Bradyrhizobium japonicum USDA 6. It holds 3 reactions and 4 genes.
The model file names no subsystems; reactions are grouped by the subsystem or pathway that their identifiers have in BiGG, VMH, KEGG or MetaCyc, so a group may be only a fragment of its pathway.

1. Deoxycytidine kinase (ADADir), EC 2.7.1.145, 2.7.1.213, 2.7.1.74
   ATP + Deoxycytidine -> ADP + DCMP + H+  (cytosol)

2. Phosphoribosylformylglycinamidine synthase (PRFGS_1), EC 6.3.5.3
   ATP + N2-Formyl-N1-(5-phospho-D-ribosyl)glycinamide + L-Glutamine + H2O -> ADP + 2-(Formamido)-N1-(5-phospho-D-ribosyl)acetamidine + L-Glutamate + 2 H+ + Phosphate  (cytosol)
   Genes: WP_014494125.1 and WP_014494127.1 and WP_014494133.1

3. Uricase (URIC), EC 1.7.3.3
   2 H2O + O2 + Urate -> Allantoin + CO2 + Hydrogen peroxide  (cytosol)
   Genes: WP_014493674.1

Genes: WP_014494125.1, WP_014494127.1, WP_014494133.1, WP_014493674.1